Mada85 (Talon-Jost/SynCom): mycothiol biosynthesis
Organism: an organism or community that the file does not name
4 reactions and 1 gene.

1. 1D-myo-inositol-3-phosphate lyase (isomerizing) (rxn05072_c0), EC 5.5.1.4
   D-glucose-6-phosphate <-> Inositol 3-phosphate  (cytosol)
   Genes: gnl_DSMZ_unitig_0_quiver_consensus_3326193_3327296
   KEGG R07324; MetaNetX MNXR101575

2. 1D-myo-inositol-3-phosphate lyase (isomerizing) (rxn15668_c0), EC 5.5.1.4
   6-O-phosphonato-alpha-D-glucopyranose <-> Inositol 3-phosphate  (cytosol)
   Genes: gnl_DSMZ_unitig_0_quiver_consensus_3326193_3327296

3. 1D-myo-inositol-3-phosphate lyase (isomerizing) (rxn15669_c0), EC 5.5.1.4
   beta-D-Glucose 6-phosphate <-> Inositol 3-phosphate  (cytosol)
   Genes: gnl_DSMZ_unitig_0_quiver_consensus_3326193_3327296

4. myo-Inositol Synthesis (rxn33927_c0), EC 5.5.1.4
   H2O + D-glucose-6-phosphate -> Phosphate + L-Inositol  (cytosol)
   Genes: gnl_DSMZ_unitig_0_quiver_consensus_3326193_3327296